Aflatoxin biosynthesis in Bacillus megaterium (strain DSM 319)
Subsystem of Path2Models BMID000000141574, a genome-scale metabolic model of Bacillus megaterium (strain DSM 319). It holds 1 reaction and 7 genes.
The model assigns no subsystems; reactions are grouped by the KEGG pathway of their KEGG reaction, so a group may be only a fragment of its pathway. Arrows are two-way because the pipeline did not curate directions.

- H(+) + malonyl-CoA(5-) + ADP + phosphate <-> acetyl-CoA(4-) + ATP + bicarbonate in the intracellular. Acetyl-CoA:carbon-dioxide ligase (ADP-forming) (EC 6.4.1.2), encoded by BMD_2463 or BMD_4276 or BMD_4277 or BMD_4447 or BMD_4448 or BMD_4761 or BMD_4762.